Core_model_1_0_0_alpha (Subasree514/Flux_Simulations): genome-scale metabolic model of an organism or community that the file does not name
File core_model_final.xml in the GitHub repository Subasree514/Flux_Simulations.

The model has 868 reactions, 738 metabolites and 0 genes. Metabolites by compartment: plastid 278, cytoplasm 241, mitochondrion 107, peroxisome 45, vacuole 35, extracellular 16, endoplasmic reticulum 6, mitochondrion innermembrane interacting with inter membrane space 4, mitochondrion innermembrane interacting with cristal space 4, mitochondrial intermembrane space 1, thylakoid 1.

Subsystems (reactions, genes):
- Reactions with no subsystem: 285, 0
- fattyacidbiosynthesis: 60, 0
- Fatty Acid Biosynthesis: 60, 0
- TCA cycle II (plants): 27, 0
- Gluconeogenesis: 23, 0
- glycolysis I (from glucose 6-phosphate): 20, 0
- tRNA charging: 20, 0
- tRNAchargingpathway: 19, 0
- Calvin-Benson-Bassham cycle: 18, 0
- glycolysis IV: 18, 0
- formaldehyde assimilation III (dihydroxyacetone cycle): 16, 0
- Phenylpropanoid Derivative Biosynthesis: 15, 0
- Exchange and demand reactions: 15, 0
- Rubisco shunt: 14, 0
- glyoxylate cycle: 14, 0
- folate transformations I: 13, 0
- biosynthesisofphenolics: 13, 0
- L-histidine biosynthesis: 11, 0
- ascorbate glutathione cycle: 10, 0
- sucrose degradation III (sucrose invertase): 10, 0
- histidinebiosynthesis: 10, 0
- superpathway of glyoxylate cycle and fatty acid degradation: 10, 0
- aerobic respiration I (cytochrome c): 9, 0
- L-ascorbate biosynthesis I (plants, L-galactose pathway): 9, 0
- L-valine degradation I: 8, 0
- purine nucleobases degradation II (anaerobic): 8, 0
- L-aspartate Degradation: 8, 0
- L-lysine biosynthesis VI: 8, 0
- guanosinenucleotidesless thanigreater thandenovoless than/igreater thanbiosynthesis: 8, 0
- L-isoleucine degradation I: 7, 0
- L-leucine degradation I: 7, 0
- L-leucine biosynthesis: 7, 0
- chorismatebiosynthesis: 7, 0
- Chorismate Biosynthesis: 7, 0
- L-arginine biosynthesis II (acetyl cycle): 7, 0
- adenosinenucleotidesless thanigreater thandenovoless than/igreater thanbiosynthesis: 7, 0
- maintenance: 7, 0
- guanosine ribonucleotides de novo biosynthesis: 7, 0
- Starch Degradation: 7, 0
- aerobic respiration III (alternative oxidase pathway): 7, 0
- chlorophyll cycle: 7, 0
- pentose phosphate pathway (non-oxidative branch) I: 6, 0
- lysine degradation II: 6, 0
- pentosephosphatepathway(oxidativebranch): 6, 0
- pentose phosphate pathway (oxidative branch) I: 6, 0
- L-isoleucine biosynthesis I (from threonine): 6, 0
- glyoxylatecycle, TCAcyclevariationIII(eukaryotic), TCAcyclevariationIV: 6, 0
- tryptophanbiosynthesis: 6, 0
- L-tryptophan Biosynthesis: 6, 0
- L-arginine degradation VI (arginase 2 pathway): 6, 0
- L-citrulline Biosynthesis: 6, 0
- Phosphatidylglycerolbiosynthesis: 6, 0
- Phosphatidylglycerol Biosynthesis: 6, 0
- lysinebiosynthesisVI: 6, 0
- starch biosynthesis: 6, 0
- Sucrose Biosynthesis: 6, 0
- L-proline biosynthesis I (from L-glutamate): 6, 0
- C4 photosynthetic carbon assimilation cycle, NADP-ME type: 6, 0
- L-proline biosynthesis II (from arginine): 6, 0
- chlorophyllcycle: 6, 0
- ascorbateglutathionecycle: 5, 0
- leucinebiosynthesis: 5, 0
- GDP-α-D-glucose biosynthesis: 5, 0
- L-tyrosine degradation I: 5, 0
- ethanol degradation IV: 5, 0
- ethanol degradation II: 5, 0
- L-valine Biosynthesis: 5, 0
- L-isoleucine biosynthesis IV: 5, 0
- L-arginine biosynthesis III (via N-acetyl-L-citrulline): 5, 0
- adenosine ribonucleotides de novo biosynthesis: 5, 0
- inosine-5'-phosphate biosynthesis II: 5, 0
- 5-aminoimidazole ribonucleotide biosynthesis II: 5, 0
- urea cycle: 5, 0
- UMP biosynthesis I: 5, 0
- nitrate reduction II (assimilatory): 5, 0
- methylerythritol phosphate pathway II: 5, 0
- ammonia assimilation cycle II: 5, 0
- L-proline biosynthesis III (from L-ornithine): 5, 0
- pentosephosphatepathway(non-oxidativebranch), Rubiscoshunt, pentosephosphatepathway(partial), formaldehydeassimilationIII(dihydroxyacetonecycle), Calvin-Benson-Basshamcycle: 4, 0
- pentose phosphate pathway (partial): 4, 0
- aerobicrespiration--electrondonorII: 4, 0
- photosynthesis light reactions: 4, 0
- purine nucleobases degradation I (anaerobic): 4, 0
- Rubiscoshunt, glycolysisI, gluconeogenesis, glycolysisIV(plantcytosol): 4, 0
- colanic acid building blocks biosynthesis: 4, 0
- GDP-mannose biosynthesis: 4, 0
- phosphatidylethanolamine biosynthesis II: 4, 0
- phosphatidylcholine biosynthesis II: 4, 0
- valinedegradationI: 4, 0
- &beta: 4, 0
- -alaninebiosynthesisII: 4, 0
- β-alanine biosynthesis II: 4, 0
- cysteinebiosynthesisI: 4, 0
- L-cysteine biosynthesis I: 4, 0
- inosine-5'-phosphatebiosynthesisII, inosine-5'-phosphatebiosynthesisI: 4, 0
- inosine-5'-phosphate biosynthesis I: 4, 0
- 5-aminoimidazoleribonucleotidebiosynthesisII: 4, 0
- L-alanine degradation II (to D-lactate): 4, 0
- L-arginine degradation I (arginase pathway): 4, 0
- L-arginine biosynthesis I (via L-ornithine): 4, 0
- aspartatedegradationII, glutamatedegradationII, TCAcyclevariationIV: 4, 0
- L-glutamate degradation II: 4, 0
- L-homoserine biosynthesis: 4, 0
- uridine-5'-phosphatebiosynthesis: 4, 0
- CMP phosphorylation: 4, 0
- pyrimidine deoxyribonucleotides de novo biosynthesis I: 4, 0
- L-tyrosine biosynthesis II: 4, 0
- choline biosynthesis I: 4, 0
- glycolysisI, gluconeogenesis, glycolysisIV(plantcytosol), formaldehydeassimilationIII(dihydroxyacetonecycle), Calvin-Benson-Basshamcycle: 4, 0
- nitrate reduction VI (assimilatory): 4, 0
- folate polyglutamylation: 4, 0
- L-glutamate degradation XI: 4, 0
- glucose and glucose-1-phosphate degradation: 4, 0
- glycogen degradation I: 4, 0
- photorespiration: 4, 0
- L-serine Biosynthesis: 4, 0
- aspartatedegradationII, gluconeogenesis, superpathwayofglyoxylatecycle, glyoxylatecycle, TCAcyclevariationIII(eukaryotic), TCAcyclevariationIV: 4, 0
- NAD(P)/NADPH interconversion: 4, 0
- xanthophyllcycle, antheraxanthinandviolaxanthinbiosynthesis: 4, 0
- violaxanthin, antheraxanthin and zeaxanthin interconversion: 4, 0
- photosynthesislightreactions: 3, 0
- Calvin-Benson-Basshamcycle: 3, 0
- assimilatory sulfate reduction II: 3, 0
- isoleucinedegradationI: 3, 0
- leucinedegradationI: 3, 0
- lysinedegradationII: 3, 0
- L-lysine degradation XI: 3, 0
- fattyacidbiosynthesisinitiationI: 3, 0
- fatty acid biosynthesis initiation (type II): 3, 0
- UDP-D-glucuronatebiosynthesis(fromless thanigreater thanmyoless than/igreater than-inositol): 3, 0
- UDP-α-D-glucuronate biosynthesis (from myo-inositol): 3, 0
- valinebiosynthesis: 3, 0
- isoleucinebiosynthesisI(fromthreonine), isoleucinebiosynthesisIV: 3, 0
- argininebiosynthesisIII, ornithinebiosynthesis, argininebiosynthesisII(acetylcycle): 3, 0
- L-ornithine biosynthesis I: 3, 0
- alaninedegradationII(toD-lactate), alaninebiosynthesisII: 3, 0
- L-alanine biosynthesis II: 3, 0
- L-phenylalanine biosynthesis II: 3, 0
- removalofsuperoxideradicals: 3, 0
- reactive oxygen species degradation: 3, 0
- L-tyrosine biosynthesis I: 3, 0
- pyrimidineribonucleotidesinterconversion: 3, 0
- L-methionine biosynthesis II: 3, 0
- L-methionine biosynthesis I: 3, 0
- pyrimidine deoxyribonucleotide phosphorylation: 3, 0
- diacylglycerol and triacylglycerol biosynthesis: 3, 0
- tetrahydrofolate biosynthesis I: 3, 0
- pyrimidine deoxyribonucleotides dephosphorylation: 3, 0
- tyrosinedegradationI: 3, 0
- nitratereductionII(assimilatory), glutaminebiosynthesis, ammoniaassimilationcycleII, nitratereductionVI(assimilatory): 3, 0
- L-glutamine Biosynthesis: 3, 0
- glutathione-peroxide redox reactions: 3, 0
- formylTHFbiosynthesisI, formylTHFbiosynthesisII, folatetransformations, glycinebiosynthesisI, purinedegradationII(anaerobic), folatepolyglutamylationI, photorespiration: 3, 0
- glycine biosynthesis I: 3, 0
- TCAcyclevariationIV: 3, 0
- phospholipases: 3, 0
- serinebiosynthesis: 3, 0
- L-proline degradation I: 3, 0
- cyanatedegradation: 3, 0
- cyanate degradation: 3, 0
- UTP and CTP de novo biosynthesis: 3, 0
- starchdegradation: 3, 0
- aerobicrespiration--electrondonorIII: 3, 0
- glutathione biosynthesis: 3, 0
- CDP-diacylglycerol biosynthesis II: 2, 0
- mannitol degradation II: 2, 0
- purinedegradationIII(anaerobic), purinedegradationII(anaerobic), formateoxidationtoCOless_thansubgreater_than2less_than/subgreater_than: 2, 0
- glycolysisIV(plantcytosol): 2, 0
- sulfatereductionII(assimilatory): 2, 0
- TCAcyclevariationIII(eukaryotic): 2, 0
- Lysophosphatidylcholinebiosynthesis: 2, 0
- coniferinmetabolism: 2, 0
- coniferin metabolism: 2, 0
- monogalactosyldiacylglycerolbiosynthesis: 2, 0
- galactolipid biosynthesis I: 2, 0
- sucrosedegradationIII: 2, 0
- glycolysisI, glycolysisIV(plantcytosol): 2, 0
- oxidativeethanoldegradationIII, oxidativeethanoldegradationI, acetateconversiontoacetyl-CoA: 2, 0
- acetate conversion to acetyl-CoA: 2, 0
- mevalonate pathway I: 2, 0
- L-methionine degradation I (to L-homocysteine): 2, 0
- adenosine deoxyribonucleotides de novo biosynthesis I: 2, 0
- purine nucleotides degradation I (plants): 2, 0
- ureacycle, citrulline-nitricoxidecycle, argininebiosynthesisIII, argininebiosynthesisIV, argininebiosynthesisI, argininebiosynthesisII(acetylcycle): 2, 0
- nitric oxide biosynthesis II: 2, 0
- lysinebiosynthesisVI, homoserinebiosynthesis: 2, 0
- phytol degradation: 2, 0
- isoleucinebiosynthesisI(fromthreonine), isoleucinebiosynthesisIV, isoleucinedegradationI, isoleucinedegradationII: 2, 0
- L-isoleucine degradation II: 2, 0
- leucinedegradationI, leucinebiosynthesis, leucinedegradationIII: 2, 0
- L-leucine degradation III: 2, 0
- valinedegradationI, valinedegradationII, valinebiosynthesis: 2, 0
- L-valine degradation II: 2, 0
- L-citrulline degradation: 2, 0
- pyrimidineribonucleotidesinterconversion, salvagepathwaysofpyrimidineribonucleotides: 2, 0
- cellulose biosynthesis: 2, 0
- L-tyrosine biosynthesis III: 2, 0
- homocysteine and cysteine interconversion: 2, 0
- L-cysteine degradation III: 2, 0
- guanosine deoxyribonucleotides de novo biosynthesis I: 2, 0
- glycolysisI, gluconeogenesis, formaldehydeassimilationIII(dihydroxyacetonecycle), Calvin-Benson-Basshamcycle: 2, 0
- superpathwayofglyoxylatecycle, TCAcyclevariationIII(eukaryotic), TCAcyclevariationIV: 2, 0
- cyclic electron flow: 2, 0
- glutamatedegradationIV, 4-aminobutyratedegradationI: 2, 0
- 4-aminobutanoate degradation I: 2, 0
- glycolysisI, gluconeogenesis, glycolysisIV(plantcytosol), formaldehydeassimilationIII(dihydroxyacetonecycle): 2, 0
- starchbiosynthesis, glycogenbiosynthesisI(fromADP-D-Glucose): 2, 0
- glycogen biosynthesis I (from ADP-D-Glucose): 2, 0
- sucrose degradation II (sucrose synthase): 2, 0
- D-galactose degradation I (Leloir pathway): 2, 0
- glycogendegradationI, trehalosedegradationII(trehalase), glycolysisIII, GDP-glucosebiosynthesis, trehalosedegradationV, glucoseandglucose-1-phosphatedegradation: 2, 0
- glycolysis III (from glucose): 2, 0
- trehalose degradation V: 2, 0
- trehalose degradation II (cytosolic): 2, 0
- ascorbateglutathionecycle, glutathioneredoxreactionsI, glutathioneredoxreactionsII: 2, 0
- CDP-diacylglycerol biosynthesis I: 2, 0
- D-mannose degradation I: 2, 0
- formylTHFbiosynthesisI, formylTHFbiosynthesisII, folatetransformations, methioninebiosynthesisI: 2, 0
- homoserinebiosynthesis: 2, 0
- L-threonine biosynthesis: 2, 0
- Oxidative phosphorylation: 2, 0
- methylerythritolphosphatepathway: 2, 0
- gluconeogenesis, C4photosyntheticcarbonassimilationcycle: 2, 0
- mannitol biosynthesis: 2, 0
- myo-inositol biosynthesis: 2, 0
- aerobicrespiration--electrondonorIII, aerobicrespiration--electrondonorII, NADHtocytochromeless_thanigreater_thanboless_than/igreater_thanoxidaseelectrontransfer, NADHtocytochromeless_thanigreater_thanbdless_than/igreater_thanoxidaseelectrontransfer, NAD/NADHphosphorylationanddephosphorylation: 2, 0
- NAD/NADHphosphorylationanddephosphorylation: 2, 0
- Rubiscoshunt, glycolysisI, glycolysisIV(plantcytosol): 2, 0
- GDP-mannosebiosynthesisI, glycolysisI, gluconeogenesis, starchbiosynthesis, sucrosedegradationIII, sorbitolbiosynthesisI, GDP-mannosebiosynthesisII: 2, 0
- D-sorbitol biosynthesis I: 2, 0
- sucrosebiosynthesis, glycogendegradationI, glycogendegradationII, starchbiosynthesis, starchdegradation, GDP-glucosebiosynthesis, sucrosedegradationIII, glucoseandglucose-1-phosphatedegradation: 2, 0
- glycogen degradation II: 2, 0
- Rubiscoshunt, Calvin-Benson-Basshamcycle: 2, 0
- Proton transporting ATPase: 2, 0
- prolinebiosynthesisI, prolinebiosynthesisIII, prolinebiosynthesisII(fromarginine), argininedegradationVI(arginase2pathway): 2, 0
- C4photosyntheticcarbonassimilationcycle: 2, 0
- superpathwayofglycolysis,pyruvatedehydrogenase,TCA,andglyoxylatebypass, pyruvatefermentationtoacetateII: 2, 0
- superpathway of glycolysis, pyruvate dehydrogenase, TCA, and glyoxylate bypass: 2, 0
- pyruvate fermentation to acetate II: 2, 0
- oxidativeethanoldegradationIII, oxidativeethanoldegradationI: 2, 0
- prolinebiosynthesisI, citrullinebiosynthesis, prolinebiosynthesisIII, prolinebiosynthesisII(fromarginine), argininedegradationI(arginasepathway), argininedegradationVI(arginase2pathway): 2, 0
- aerobicrespiration--electrondonorIII, aerobicrespiration--electrondonorII, superpathwayofglyoxylatecycle, TCAcyclevariationIII(eukaryotic), TCAcyclevariationIV: 2, 0
- sucrosebiosynthesis: 2, 0
- glycolysisI, glycolysisIV(plantcytosol), formaldehydeassimilationIII(dihydroxyacetonecycle), Calvin-Benson-Basshamcycle: 2, 0
- UDP-α-D-xylose biosynthesis: 2, 0
- Purine metabolism: 2, 0
- CDP-diacylglycerolbiosynthesisII: 1, 0
- gluconeogenesis: 1, 0
- formylTHFbiosynthesisI, formylTHFbiosynthesisII, folatetransformations: 1, 0
- Cholinebiosynthesis: 1, 0
- Choline Biosynthesis: 1, 0
- GDP-mannosebiosynthesisI, colanicacidbuildingblocksbiosynthesis, ascorbatebiosynthesisI(L-galactosepathway), GDP-mannosemetabolism, GDP-mannosebiosynthesisII: 1, 0
- PEbiosynthesis: 1, 0
- PCbiosynthesis: 1, 0
- GDP-glucosebiosynthesis: 1, 0
- Phosphatidylinositolbiosynthesis: 1, 0
- Phosphatidylinositol Biosynthesis: 1, 0
- vitaminEbiosynthesis, tyrosinedegradationI: 1, 0
- vitamin E biosynthesis (tocopherols): 1, 0
- polyhydroxybutyratebiosynthesis, mevalonatepathway: 1, 0
- polyhydroxybutanoate biosynthesis: 1, 0
- salvagepathwaysofpurinenucleosidesII(plant): 1, 0
- adenine and adenosine salvage II: 1, 0
- methioninedegradationI(tohomocysteine), less_thanigreater_thanSless_than/igreater_than-adenosyl-L-methioninecycle: 1, 0
- inosine-5'-phosphatebiosynthesisII: 1, 0
- glycinebiosynthesisIII: 1, 0
- glycine biosynthesis III: 1, 0
- pyruvatefermentationtoethanolII, oxidativeethanoldegradationI: 1, 0
- pyruvate fermentation to ethanol II: 1, 0
- purinedegradationI(aerobic), salvagepathwaysofpurinenucleosidesII(plant): 1, 0
- ureacycle, citrullinebiosynthesis, argininedegradationI(arginasepathway), argininedegradationVII(arginase3pathway), argininedegradationVI(arginase2pathway): 1, 0
- L-arginine degradation VII (arginase 3 pathway): 1, 0
- asparaginebiosynthesisII: 1, 0
- L-asparagine biosynthesis II: 1, 0
- asparaginedegradationI: 1, 0
- L-asparagine degradation I: 1, 0
- acetyl-CoAbiosynthesis(fromcitrate): 1, 0
- acetyl-CoA biosynthesis from citrate: 1, 0
- citrullinedegradation: 1, 0
- phenylalaninebiosynthesisII: 1, 0
- cellulosebiosynthesis: 1, 0
- phenylalaninebiosynthesisI, phenylalaninebiosynthesisII, tyrosinebiosynthesisI, tyrosinebiosynthesisII, tyrosinebiosynthesisIII: 1, 0
- L-phenylalanine biosynthesis I: 1, 0
- UTP and CTP dephosphorylation II: 1, 0
- methioninebiosynthesisII: 1, 0
- methioninebiosynthesisI, methioninebiosynthesisII, homocysteineandcysteineinterconversion: 1, 0
- Triacylglycerolbiosynthesis: 1, 0
- formylTHFbiosynthesisI, tetrahydrofolatebiosynthesisII, formylTHFbiosynthesisII, tetrahydrofolatebiosynthesisI: 1, 0
- tetrahydrofolate biosynthesis II: 1, 0
- D-serine degradation: 1, 0
- phosphatidylethanolaminebiosynthesisII: 1, 0
- phosphatidylethanolaminebiosynthesisII, cholinebiosynthesisI: 1, 0
- nitratereductionII(assimilatory), nitratereductionVI(assimilatory): 1, 0
- Fe(III)-reductionandFe(II)transport: 1, 0
- iron reduction and absorption: 1, 0
- formylTHFbiosynthesisI, formylTHFbiosynthesisII, folatetransformations, purinedegradationIII(anaerobic), purinedegradationII(anaerobic), folatepolyglutamylationI, formaldehydeoxidationV(tetrahydrofolatepathway): 1, 0
- formylTHFbiosynthesisI, folatetransformations: 1, 0
- sucrosedegradationIII, sucrosedegradationI: 1, 0
- 5-aminoimidazoleribonucleotidebiosynthesisII, tetrahydrofolatebiosynthesisI: 1, 0
- formylTHFbiosynthesisI, formylTHFbiosynthesisII, folatetransformations, photorespiration: 1, 0
- sucrosebiosynthesis, colanicacidbuildingblocksbiosynthesis, galactosedegradationII, UDP-galactosebiosynthesis(salvagepathwayfromgalactoseusingUDP-glucose), glycogenbiosynthesisII(fromUDP-D-Glucose), sucrosedegradationIII: 1, 0
- glycogen biosynthesis II (from UDP-D-Glucose): 1, 0
- tetrapyrrolebiosynthesisI, tRNAchargingpathway: 1, 0
- tetrapyrrole biosynthesis I (from glutamate): 1, 0
- alaninedegradationII(toD-lactate): 1, 0
- argininebiosynthesisII(acetylcycle): 1, 0
- glutamatebiosynthesisV, ammoniaassimilationcycleII: 1, 0
- L-glutamate biosynthesis V: 1, 0
- glutamatebiosynthesisIV, ammoniaassimilationcycleII: 1, 0
- L-glutamate biosynthesis IV: 1, 0
- glutathioneredoxreactionsI: 1, 0
- glutamatedegradationIV, glutamatedependentacidresistance: 1, 0
- prolinebiosynthesisI, citrullinebiosynthesis: 1, 0
- prolinebiosynthesis: 1, 0
- glycolateandglyoxylatedegradationI, photorespiration: 1, 0
- glycolate and glyoxylate degradation I: 1, 0
- CDP-diacylglycerolbiosynthesisI, CDP-diacylglycerolbiosynthesisII: 1, 0
- threoninebiosynthesisfromhomoserine, methioninebiosynthesisII: 1, 0
- leucinedegradationI, mevalonatedegradation: 1, 0
- mevalonate degradation: 1, 0
- uratebiosynthesis, guanosinenucleotidesless_thanigreater_thandenovoless_than/igreater_thanbiosynthesis, purinedegradationI(aerobic), salvagepathwaysofpurinenucleosidesII(plant): 1, 0
- inosine 5'-phosphate degradation: 1, 0
- glyoxylatecycle: 1, 0
- L-cysteinedegradationII: 1, 0
- L-cysteine degradation II: 1, 0
- Lysophosphatidylglycerolbiosynthesis: 1, 0
- malate-oxaloacetate shuttle II: 1, 0
- glycolateandglyoxylatedegradationII, glyoxylatecycle: 1, 0
- glycolate and glyoxylate degradation II: 1, 0
- GDP-mannosebiosynthesisI, colanicacidbuildingblocksbiosynthesis, D-mannosedegradation, ascorbatebiosynthesisI(L-galactosepathway), mannitoldegradationII, GDP-mannosemetabolism, GDP-mannosebiosynthesisII: 1, 0
- formylTHFbiosynthesisI, formylTHFbiosynthesisII, folatetransformations, purinedegradationIII(anaerobic), purinedegradationII(anaerobic), tetrahydrofolatebiosynthesisI, formaldehydeoxidationV(tetrahydrofolatepathway): 1, 0
- formylTHFbiosynthesisI, formylTHFbiosynthesisII, folatetransformations, purinedegradationII(anaerobic), formaldehydeoxidationV(tetrahydrofolatepathway): 1, 0
- less thanigreater thanmyoless than/igreater than-inositolbiosynthesis: 1, 0
- less_thanigreater_thanmyoless_than/igreater_than-inositolbiosynthesis, lipid-independentphytatebiosynthesis: 1, 0
- water-water cycle: 1, 0
- nitratereductionII(assimilatory): 1, 0
- citrullinedegradation, ureacycle, citrullinebiosynthesis, prolinebiosynthesisII(fromarginine), argininebiosynthesisIV, argininebiosynthesisI, argininebiosynthesisII(acetylcycle): 1, 0
- citrullinebiosynthesis, prolinebiosynthesisIII, prolinebiosynthesisII(fromarginine), argininebiosynthesisIV, argininedegradationI(arginasepathway), argininedegradationVI(arginase2pathway): 1, 0
- gluconeogenesis, superpathwayofglyoxylatecycle: 1, 0
- gluconeogenesis, C4photosyntheticcarbonassimilationcycle, TCAcyclevariationIV: 1, 0
- triacylglycerolbiosynthesis: 1, 0
- tyrosinebiosynthesisI: 1, 0
- phenylalaninebiosynthesisII, tyrosinebiosynthesisII, tyrosinebiosynthesisIII: 1, 0
- PRPPbiosynthesisI: 1, 0
- PRPP biosynthesis: 1, 0
- prolinedegradationII: 1, 0
- ATP biosynthesis: 1, 0
- protective electron sinks in the thylakoid membrane (PSII to PTOX): 1, 0
- pentosephosphatepathway(non-oxidativebranch), Rubiscoshunt, formaldehydeassimilationIII(dihydroxyacetonecycle), Calvin-Benson-Basshamcycle: 1, 0
- Porphyrin metabolism: 1, 0
- glycerol-3-phosphate shuttle: 1, 0
- chlorophyllcycle, chlorophyllless_thanigreater_thanaless_than/igreater_thanbiosynthesisI: 1, 0
- oxidativeethanoldegradationIII: 1, 0
- cellulose degradation II: 1, 0
- digalactosyldiacylglycerolbiosynthesis: 1, 0
- reactive oxygen species production: 1, 0
- sulfide oxidation III (to sulfite): 1, 0
- ureacycle: 1, 0
- CDP-diacylglycerolbiosynthesisI, triacylglycerolbiosynthesis: 1, 0
- homocysteineandcysteineinterconversion: 1, 0
- fructandegradation: 1, 0
- fructan degradation: 1, 0
- cholinebiosynthesisI: 1, 0
- cholinebiosynthesisI, phosphatidylcholinebiosynthesisII, phosphatidylcholinebiosynthesisIV: 1, 0
- phosphatidylcholine biosynthesis IV: 1, 0
- cholinebiosynthesisI, phosphatidylcholinebiosynthesisII: 1, 0
- tyrosinebiosynthesisII: 1, 0
- cholinebiosynthesisIII, phosphatidylcholinebiosynthesisI, phosphatidylcholinebiosynthesisII: 1, 0
- choline biosynthesis III: 1, 0
- phosphatidylcholine biosynthesis I: 1, 0
- glutamatedegradationIV: 1, 0
- xylanbiosynthesis: 1, 0
- xylan biosynthesis: 1, 0
- long-chain acyl-CoA synthetase pathway: 1, 0
- acrylate degradation I: 1, 0
- TCAcyclevariationIII(eukaryotic), TCAcyclevariationIV: 1, 0
- galactosedegradationII, sucrosedegradationIII: 1, 0
- sulfatereductionI(assimilatory), sulfatereductionIII(dissimilatory), sulfiteoxidationIII, sulfatereductionII(assimilatory), sulfateactivationforsulfonation: 1, 0
- sulfite oxidation III: 1, 0
- sulfate activation for sulfonation: 1, 0
- assimilatory sulfate reduction I: 1, 0
- sulfiteoxidationIV: 1, 0
- sulfite oxidation IV (sulfite oxidase): 1, 0
- methioninedegradationI(tohomocysteine), S-adenosylmethioninebiosynthesis, ethylenebiosynthesisfrommethionine, less_thanigreater_thanSless_than/igreater_than-adenosyl-L-methioninecycle, 2'-deoxymugineicacidphytosiderophorebiosynthesis: 1, 0
- ethene biosynthesis I (plants): 1, 0
- 2'-deoxymugineic acid phytosiderophore biosynthesis: 1, 0
- S-adenosyl-L-methionine biosynthesis: 1, 0
- thioredoxinpathway: 1, 0
- thioredoxin pathway: 1, 0
- isoleucinebiosynthesisI(fromthreonine), hypoglycinbiosynthesis: 1, 0
- hypoglycin biosynthesis: 1, 0
- glycinebiosynthesisIV: 1, 0
- glycine biosynthesis IV: 1, 0
- threoninebiosynthesisfromhomoserine: 1, 0
- formylTHFbiosynthesisI, formylTHFbiosynthesisII: 1, 0
- pentosephosphatepathway(non-oxidativebranch), Rubiscoshunt, formaldehydeassimilationIII(dihydroxyacetonecycle): 1, 0
- 4-hydroxyphenylpyruvatebiosynthesis, tyrosinedegradationI: 1, 0
- 3-(4-hydroxyphenyl)pyruvate biosynthesis: 1, 0
- tyrosinedegradationIII, tyrosinebiosynthesisI: 1, 0
- L-tyrosine degradation III: 1, 0
- UDP-D-xylosebiosynthesis: 1, 0
- UDP-D-xylosebiosynthesis, colanicacidbuildingblocksbiosynthesis, galactosedegradationII: 1, 0
- ureadegradationII: 1, 0
- urea degradation II: 1, 0

Biomass reaction AraCoreBiomass: 0.108684 pMET [cytoplasm] + 0.244231 pASP [cytoplasm] + 0.0787758 pHIS [cytoplasm] + 0.164931 pILE [cytoplasm] + 0.206566 pTHR [cytoplasm] + 0.364526 pSER [cytoplasm] + 0.359404 pLEU [cytoplasm] + 0.312042 pVAL [cytoplasm] + 0.206566 pGLY [cytoplasm] + 0.237379 pPHE [cytoplasm] + 0.29439 pGLU [cytoplasm] + 0.45611 pALA [cytoplasm] + 0.248709 pARG [cytoplasm] + 0.256442 pLYS [cytoplasm] + 0.244231 pASN [cytoplasm] + 0.29439 pGLN [cytoplasm] + 0.165404 pTYR [cytoplasm] + 0.88 CAII [vacuole] + 5.24035 CELLULOSE [cytoplasm] + 0.771152 Palmitate [cytoplasm] + 0.352527 GLYCEROL-3P [cytoplasm] + 1.8 KI [vacuole] + 0.58 MGII [vacuole] + 0.737378 STARCH [plastid] + 1.13494 XYLAN [cytoplasm] + 0.455158 L-ALPHA-ALANINE [cytoplasm] + 0.0936481 L-ASPARTATE [cytoplasm] + 0.263721 Citrate [cytoplasm] + 0.00569181 Fumarate [cytoplasm] + 0.0963597 4-AMINO-BUTYRATE [cytoplasm] + 0.348854 L-Glutamine [cytoplasm] + 0.317162 L-Glutamate [cytoplasm] + 0.429659 L-Malate [cytoplasm] + 0.140571 Sucrose [cytoplasm] + 0.066457 Succinate [cytoplasm] =>